Alanine, aspartate and glutamate metabolism in an organism or community that the file does not name
Subsystem of Model Exported from COBRA Toolbox (emilpaulitz/PCM), a genome-scale metabolic model of an organism or community that the file does not name. It holds 20 reactions and 38 genes.

reaction | equation | compartment | EC | gene rule | PMID
N6-(1,2-dicarboxyethyl)AMP AMP-lyase (fumarate-forming) | adenylo-succinate → Adenosine 5-monophosphate + Fumarate | chloroplast | 4.3.2.2 | ATTul_0_1G41480 or ATTul_0_4G26320 | -
2-(Nomega-L-arginino)succinate arginine-lyase (fumarate-forming) | N-(L-Arginino)succinate ⇌ L-Arginine + 2 H+, proton + Fumarate | chloroplast | 4.3.2.1 | ATTul_0_5G19070 | -
L-glutamate:NAD+ oxidoreductase (transaminating) | NADH + alpha-Ketoglutarate, 2-Oxoglutarate + Glutamine + H+, proton → NAD+ + 2 Glutamate | chloroplast | 1.4.1.14 | ATTul_0_5G51990 | -
L-Aspartate:2-oxoglutarate aminotransferase | alpha-Ketoglutarate, 2-Oxoglutarate + Aspartate ⇌ Glutamate + Oxaloacetate | chloroplast | 2.6.1.1 | ATTul_0_2G22120 or ATTul_0_4G39480 | -
5-phosphoribosylamine:diphosphate phospho-alpha-D-ribosyltransferase (glutamate-amidating) | Diphosphate, Pyrophosphate + Glutamate + 5-phospho-beta-D-ribosylaminium ⇌ H2O, water + Glutamine + 5-Phosphoribosyl 1-pyrophosphate | chloroplast | 2.4.2.14 | ATTul_0_2G16840 or ATTul_0_4G42350 or ATTul_0_4G46350 | -
L-glutamine amidohydrolase | H2O, water + Glutamine → Ammonia + Glutamate | chloroplast | 1.4.7.1, 2.6.1.85, 6.3.4.2, 6.3.5.5 | ATTul_0_2G28140 or ATTul_0_2G40030 or ATTul_0_5G12960 or ATTul_0_5G51990 | -
L-glutamate:NADP+ oxidoreductase (deaminating) | H2O, water + NADP+ + Glutamate ⇌ NADPH + Ammonia + alpha-Ketoglutarate, 2-Oxoglutarate + H+, proton | chloroplast | 1.4.1.13, 1.4.1.3, 1.4.1.4 | P28998 | -
L-glutamate:NADP+ oxidoreductase (transaminating) | NADPH + alpha-Ketoglutarate, 2-Oxoglutarate + Glutamine + H+, proton → NADP+ + 2 Glutamate | chloroplast | 1.4.1.13 | ATTul_0_5G51990 | -
L-glutamate:NAD+ oxidoreductase (deaminating) | H2O, water + NAD+ + Glutamate ⇌ NADH + Ammonia + alpha-Ketoglutarate, 2-Oxoglutarate + H+, proton | chloroplast | 1.4.1.14, 1.4.1.2, 1.4.1.3 | At5g53460 | -
4-aminobutanoate:2-oxoglutarate aminotransferase | alpha-Ketoglutarate, 2-Oxoglutarate + H+, proton + 4-Aminobutanoate ⇌ Glutamate + Succinate semialdehyde | chloroplast | 2.6.1.19 | Potri.016G018500 or Potri.006G020900 | -
L-glutamate 1-carboxy-lyase (4-aminobutanoate-forming) | Glutamate + H+, proton → CO2, carbon dioxide + 4-Aminobutanoate | chloroplast | 4.1.1.15 | Potri.T059300 or Potri.010G100500 or Potri.T059200 or Potri.008G141100 or Potri.004G075300 or Potri.004G075200 or Potri.012G039000 | -
carbon-dioxide:ammonia ligase (ADP-forming,carbamate-phosphorylating) | H2O, water + 2 Adenosine 5-triphosphate + CO2, carbon dioxide + Ammonia → 2 Adenosine 5-diphosphate + Orthophosphate + 3 H+, proton + Carbamoyl phosphate | chloroplast | 6.3.4.16 | At1g29900 | -
succinate-semialdehyde:NAD+ oxidoreductase | H2O, water + NAD+ + Succinate semialdehyde → NADH + H+, proton + Succinate | chloroplast | 1.2.1.16, 1.2.1.24 | Potri.016G102000 or Potri.010G174000 or Potri.008G081900 | -
L-Aspartic acid:oxygen oxidoreductase (deaminating) | H2O, water + O2, oxygen + Aspartate → Ammonia + Hydrogen peroxide + Oxaloacetate | chloroplast | 1.4.3.16 | ATTul_0_5G22440 | -
Asp aminotransferase | Oxaloacetate + L-Alanine ⇌ Pyruvate + Aspartate | chloroplast | 2.6.1.12 | ATTul_0_2G22120 or ATTul_0_4G39480 | -
L-Citrulline:L-aspartate ligase (AMP-forming) | Adenosine 5-triphosphate + Aspartate + L-Citrulline → Diphosphate, Pyrophosphate + Adenosine 5-monophosphate + N-(L-Arginino)succinate | chloroplast | 6.3.4.5 | ATTul_0_4G32210 | -
L-aspartate:L-glutamine amido-ligase (AMP-forming) | H2O, water + Adenosine 5-triphosphate + Aspartate + Glutamine → Diphosphate, Pyrophosphate + Adenosine 5-monophosphate + Glutamate + H+, proton + L-Asparagine | chloroplast | 6.3.5.4 | - | -
L-asparagine amidohydrolase | H2O, water + L-Asparagine → Ammonia + Aspartate | chloroplast | 3.5.1.1, 3.5.1.38, 3.5.5.4 | Potri.004G199600 or Potri.006G207700 or Potri.009G161001 or Potri.016G074200 or Potri.002G122900 or Potri.014G080600 or Potri.012G063400 or Potri.014G022900 | -
2-oxoglutaramate amidohydrolase | H2O, water + 2-Oxoglutaramate → Ammonia + alpha-Ketoglutarate, 2-Oxoglutarate + H+, proton | chloroplast | 3.5.1.111, 3.5.1.3 | At5g12040 | -
2-oxosuccinamate amidohydrolase | H2O, water + 2-Oxosuccinamate → Ammonia + Oxaloacetate + H+, proton | chloroplast | 3.5.1.3 | At5g12040 | -